# Cardiolipin Biosynthesis CL(i-12:0/a-21:0/a-15:0/i-18:0) (SMP0050462, PW051370)

Organism: Homo sapiens
Category: Disease

## Summary
Cardiolipin (CL) is an important component of the inner mitochondrial membrane where it constitutes about 20% of the total lipid composition. It is essential for the optimal function of numerous enzymes that are involved in mitochondrial energy metabolism. (Wikipedia) Cardiolipin biosynthesis occurs mainly in the mitochondria, but there also exists an alternative synthesis route for CDP-diacylglycerol that takes place in the endoplasmic reticulum. This second route may supplement this pathway. All membrane-localized enzymes are coloured dark green in the image. First, dihydroxyacetone phosphate (or glycerone phosphate) from glycolysis is used by the cytosolic enzyme glycerol-3-phosphate dehydrogenase [NAD(+)] to synthesize sn-glycerol 3-phosphate. Second, the mitochondrial outer membrane enzyme glycerol-3-phosphate acyltransferase esterifies an acyl-group to the sn-1 position of sn-glycerol 3-phosphate to form 1-acyl-sn-glycerol 3-phosphate (lysophosphatidic acid or LPA). Third, the enzyme 1-acyl-sn-glycerol-3-phosphate acyltransferase converts LPA into phosphatidic acid (PA or 1,2-diacyl-sn-glycerol 3-phosphate) by esterifying an acyl-group to the sn-2 position of the glycerol backbone. PA is then transferred to the inner mitochondrial membrane to continue cardiolipin synthesis. Fourth, magnesium-dependent phosphatidate cytidylyltransferase catalyzes the conversion of PA into CDP-diacylglycerol. Fifth, CDP-diacylglycerol--glycerol-3-phosphate 3-phosphatidyltransferase synthesizes phosphatidylglycerophosphate (PGP). Sixth, phosphatidylglycerophosphatase and protein-tyrosine phosphatase dephosphorylates PGP to form phosphatidylglycerol (PG). Last, cardiolipin synthase catalyzes the synthesis of cardiolipin by transferring a phosphatidyl group from a second CDP-diacylglycerol to PG. It requires a divalent metal cation cofactor. Newly synthesized cardiolipins undergo remodeling, a process carried out by the enzyme tafazzin. A mutated tafazzin gene disrupts this post-synthetic remodeling and causes Barth syndrome (BTHS), an X-linked human disease (PMID: 16973164). BTHS patients seem to lack acyl specificity and consequently, many potential cardiolipin species can exist (PMID: 16226238).

## Reactions
1. NADH + Dihydroxyacetone phosphate + Hydrogen Ion => NAD + Glycerol 3-phosphate; catalyst: Glycerol-3-phosphate dehydrogenase [NAD(+)], cytoplasmic (GPD1)
2. Isododecanoyl-CoA + Glycerol 3-phosphate => Coenzyme A + LPA(i-12:0/0:0); catalyst: Glycerol-3-phosphate acyltransferase 1, mitochondrial (GPAM)
3. LPA(i-12:0/0:0) + Anteisoheneicosanoyl-CoA => Coenzyme A + PA(i-12:0/a-21:0); catalyst: 1-acyl-sn-glycerol-3-phosphate acyltransferase epsilon (AGPAT5)
4. Cytidine triphosphate + PA(i-12:0/a-21:0) => CDP-DG(i-12:0/a-21:0) + Pyrophosphate; catalyst: Phosphatidate cytidylyltransferase 2 (CDS2); EC 2.7.7.41
5. CDP-DG(i-12:0/a-21:0) + Glycerol 3-phosphate => Cytidine monophosphate + PGP(i-12:0/a-21:0); catalyst: CDP-diacylglycerol--glycerol-3-phosphate 3-phosphatidyltransferase, mitochondrial (PGS1); EC 2.7.8.5
6. Water + PGP(i-12:0/a-21:0) => Phosphate + PG(i-12:0/a-21:0); catalyst: Phosphatidylglycerophosphatase and protein-tyrosine phosphatase 1 (PTPMT1)
7. CDP-DG(a-15:0/i-18:0) + PG(i-12:0/a-21:0) => Cytidine monophosphate + CL(i-12:0/a-21:0/a-15:0/i-18:0); catalyst: Cardiolipin synthase (CRLS1)

## Linked pathways
Glycolysis via Dihydroxyacetone phosphate

## Proteins
Phosphatidate cytidylyltransferase 2 (CDS2, O95674); Cardiolipin synthase (CRLS1, Q9UJA2); CDP-diacylglycerol--glycerol-3-phosphate 3-phosphatidyltransferase, mitochondrial (PGS1, Q32NB8); Glycerol-3-phosphate acyltransferase 1, mitochondrial (GPAM, Q9HCL2); Glycerol-3-phosphate dehydrogenase [NAD(+)], cytoplasmic (GPD1, P21695); Phosphatidylglycerophosphatase and protein-tyrosine phosphatase 1 (PTPMT1, Q8WUK0); 1-acyl-sn-glycerol-3-phosphate acyltransferase epsilon (AGPAT5, Q9NUQ2)

## Metabolites
Anteisoheneicosanoyl-CoA; CDP-DG(a-15:0/i-18:0); CDP-DG(i-12:0/a-21:0); CL(i-12:0/a-21:0/a-15:0/i-18:0); Coenzyme A; Cytidine monophosphate; Cytidine triphosphate; Dihydroxyacetone phosphate; Glycerol 3-phosphate; Hydrogen Ion; Isododecanoyl-CoA; LPA(i-12:0/0:0); NAD; NADH; PA(i-12:0/a-21:0); PG(i-12:0/a-21:0); PGP(i-12:0/a-21:0); Phosphate; Pyrophosphate; Water

## References
PMID 16678169, PMID 21173190, PMID 22409430, PMID 18238778, PMID 16460752, PMID 24549054, PMID 7772607, PMID 14702039, PMID 17974005